One subsystem of KBase model GCF_000025945.1, a genome-scale metabolic model of Desulfotalea psychrophila LSv54: 9 reactions and 6 genes.
The model file names no subsystems; reactions are grouped by the subsystem or pathway that their identifiers have in BiGG, VMH, KEGG or MetaCyc, so a group may be only a fragment of its pathway.

reaction | equation | compartment | EC | gene rule | PMID
5-methyltetrahydrofolate:NADP+ oxidoreductase | NADP + 5-Methyltetrahydrofolate <-> NADPH + H+ + 5-10-Methylenetetrahydrofolate | cytosol | 1.5.1.20 | DP_RS08180 | -
5,10-methylenetetrahydrofolate:NADP+ oxidoreductase | NADP + 5-10-Methylenetetrahydrofolate <-> NADPH + 5-10-Methenyltetrahydrofolate | cytosol | 1.5.1.5 | DP_RS09705 | -
5,10-Methenyltetrahydrofolate 5-hydrolase(decyclizing) | H2O + 5-10-Methenyltetrahydrofolate <-> H+ + 10-Formyltetrahydrofolate | cytosol | 3.5.4.9 | DP_RS11370 or DP_RS09705 | -
Formate:tetrahydrofolate ligase (ADP-forming) | ATP + Formate + Tetrahydrofolate <-> ADP + Phosphate + 10-Formyltetrahydrofolate | cytosol | 6.3.4.3 | DP_RS11370 | -
5-Formiminotetrahydrofolate ammonia-lyase (cyclizing) | NH3 + 5-10-Methenyltetrahydrofolate -> 2 H+ + 5-Formiminotetrahydrofolate | cytosol | 4.3.1.4 | DP_RS11920 | -
5-methyltetrahydrofolate:NAD+ oxidoreductase | NAD + 5-Methyltetrahydrofolate <-> NADH + H+ + 5-10-Methylenetetrahydrofolate | cytosol | 1.5.1.20 | DP_RS08180 | -
5-Formyltetrahydrofolate cyclo-ligase (ADP-forming) | ATP + 5-Formyltetrahydrofolate -> ADP + Phosphate + 5-10-Methenyltetrahydrofolate | cytosol | 6.3.3.2 | DP_RS03225 | -
5,6,7,8-Tetrahydrofolate:NADP+ oxidoreductase | NADP + Tetrahydrofolate <-> NADPH + H+ + Dihydrofolate | cytosol | 1.5.1.3 | DP_RS01545 | -
Dihydrofolate:NADP+ oxidoreductase | NADP + Dihydrofolate <-> NADPH + H+ + Folate | cytosol | 1.5.1.3 | DP_RS01545 | -

Subsystem: One carbon pool by folate